One subsystem of Path2Models BMID000000141493, a genome-scale metabolic model of Thermotoga lettingae (strain ATCC BAA-301 / DSM 14385 / TMO): 15 reactions and 23 genes.
The model assigns no subsystems; reactions are grouped by the KEGG pathway of their KEGG reaction, so a group may be only a fragment of its pathway. Arrows are two-way because the pipeline did not curate directions.

reaction | equation | compartment | EC | gene rule | PMID
Acetyl-CoA:acetyl-CoA C-acetyltransferase | CoA + acetoacetyl-CoA(4-) <=> 2 acetyl-CoA(4-) | intracellular | 2.3.1.16, 2.3.1.9 | Tlet_1557 | -
(R)-Methylmalonyl-CoA CoA-carbonylmutase | succinyl-CoA(5-) <=> (R)-methylmalonyl-CoA(5-) | intracellular | 5.4.99.2 | Tlet_0705 or Tlet_0706 | -
2-methylpropanoyl-CoA:(acceptor) 2,3-oxidoreductase | AH2 + methacrylyl-CoA <=> isobutyryl-CoA + an oxidized electron acceptor | intracellular | 1.3.8.1, 1.3.8.7, 1.3.99.-, 1.3.99.12 | Tlet_1831 | -
(S)-2-methylbutanoyl-CoA:acceptor 2,3-oxidoreductase | AH2 + 2-methylbut-2-enoyl-CoA <=> 2-methylbutanoyl-CoA + an oxidized electron acceptor | intracellular | 1.3.8.1, 1.3.8.7, 1.3.99.12, 1.3.99.2, 1.3.99.3 | Tlet_1831 | -
(S)-2-methylbutanoyl-CoA:enzyme N6-(dihydrolipoyl)lysine S-(2-methylbutanoyl)transferase | dihydrolipoylprotein + 2-methylbutanoyl-CoA <=> CoA + [Dihydrolipoyllysine-residue (2-methylpropanoyl)transferase] S-(2-methylbutanoyl)dihydrolipoyllysine | intracellular | 2.3.1.168 | Tlet_0312 | -
R07604 | H(+) + [Dihydrolipoyllysine-residue (2-methylpropanoyl)transferase] S-(2-methylbutanoyl)dihydrolipoyllysine + Thiamine diphosphate <=> 2-Methyl-1-hydroxybutyl-TPP + Enzyme N6-(lipoyl)lysine | intracellular | 1.2.4.4 | Tlet_0312 | -
R07603 | 2 H(+) + (S)-3-methyl-2-oxovalerate + Thiamine diphosphate <=> CO(2) + 2-Methyl-1-hydroxybutyl-TPP | intracellular | 1.2.4.4 | Tlet_0312 | -
3-methyl-2-oxobutanoate:ferredoxin oxidoreductase (decarboxylating;CoA-2-methylpropanoylating) | H(+) + CO(2) + reduced ferredoxin + isobutyryl-CoA <=> CoA + oxidized ferredoxin + 3-methyl-2-oxobutanoate | intracellular | 1.2.7.7 | MetaCyc_GI64_1803_MONOMER or MetaCyc_GI64_1820_MONOMER | -
L-Valine:2-oxoglutarate aminotransferase | 3-methyl-2-oxobutanoate + L-glutamate <=> L-valine zwitterion + 2-oxoglutarate | intracellular | 2.6.1.42, 2.6.1.6 | Tlet_1058 or MetaCyc_GI64_1084_MONOMER | -
L-Isoleucine:2-oxoglutarate aminotransferase | 2-oxoglutarate + L-isoleucine zwitterion <=> (S)-3-methyl-2-oxovalerate + L-glutamate | intracellular | 2.6.1.42, 2.6.1.67 | Tlet_1058 | -
L-Isoleucine:oxygen oxidoreductase (deaminating) | H2O + L-isoleucine zwitterion + dioxygen <=> NH4(+) + hydrogen peroxide + (S)-3-methyl-2-oxovalerate | intracellular | 1.4.3.2 | Tlet_1058 | -
L-leucine:NAD+ oxidoreductase (deaminating) | H(+) + NADH(2-) + NH4(+) + 4-methyl-2-oxopentanoate <=> L-leucine zwitterion + H2O + NAD(+) | intracellular | 1.4.1.9 | Tlet_1058 | -
L-Leucine:2-oxoglutarate aminotransferase | 4-methyl-2-oxopentanoate + L-glutamate <=> L-leucine zwitterion + 2-oxoglutarate | intracellular | 2.6.1.42, 2.6.1.6, 2.6.1.67 | Tlet_1058 or MetaCyc_GI64_1084_MONOMER | -
enzyme N6-(dihydrolipoyl)lysine:NAD+ oxidoreductase | H(+) + NADH(2-) + Enzyme N6-(lipoyl)lysine <=> dihydrolipoylprotein + NAD(+) | intracellular | 1.8.1.4 | Tlet_0312 or Tlet_0569 or Tlet_0570 or Tlet_0749 or Tlet_0750 or Tlet_0921 or Tlet_0922 or Tlet_1758 or Tlet_1759 or Tlet_1760 or Tlet_1761 or Tlet_1774 or Tlet_1775 or Tlet_1776 or Tlet_1777 | -
L-Valine:NAD+ oxidoreductase(deaminating) | H(+) + NADH(2-) + NH4(+) + 3-methyl-2-oxobutanoate <=> L-valine zwitterion + H2O + NAD(+) | intracellular | 1.4.1.23, 1.4.1.9 | Tlet_1058 | -

Subsystem: Valine, leucine and isoleucine degradation